Cardiolipin Biosynthesis CL(18:1(9Z)/20:3(11Z,14Z,17Z)/20:3(11Z,14Z,17Z)/20:2(11Z,14Z)) (SMP0215458)

Organism: Homo sapiens
Category: Metabolite Pathway / Metabolic

Summary:
Cardiolipin (CL) is an important component of the inner mitochondrial membrane where it constitutes about 20% of the total lipid composition. It is essential for the optimal function of numerous enzymes that are involved in mitochondrial energy metabolism (Wikipedia). Cardiolipin biosynthesis occurs mainly in the mitochondria, but there also exists an alternative synthesis route for CDP-diacylglycerol that takes place in the endoplasmic reticulum. This second route may supplement this pathway. All membrane-localized enzymes are coloured dark green in the image. First, dihydroxyacetone phosphate (or glycerone phosphate) from glycolysis is used by the cytosolic enzyme glycerol-3-phosphate dehydrogenase [NAD(+)] to synthesize sn-glycerol 3-phosphate. Second, the mitochondrial outer membrane enzyme glycerol-3-phosphate acyltransferase esterifies an acyl-group to the sn-1 position of sn-glycerol 3-phosphate to form 1-acyl-sn-glycerol 3-phosphate (lysophosphatidic acid or LPA). Third, the enzyme 1-acyl-sn-glycerol-3-phosphate acyltransferase converts LPA into phosphatidic acid (PA or 1,2-diacyl-sn-glycerol 3-phosphate) by esterifying an acyl-group to the sn-2 position of the glycerol backbone. PA is then transferred to the inner mitochondrial membrane to continue cardiolipin synthesis. Fourth, magnesium-dependent phosphatidate cytidylyltransferase catalyzes the conversion of PA into CDP-diacylglycerol. Fifth, CDP-diacylglycerol--glycerol-3-phosphate 3-phosphatidyltransferase synthesizes phosphatidylglycerophosphate (PGP). Sixth, phosphatidylglycerophosphatase and protein-tyrosine phosphatase dephosphorylates PGP to form phosphatidylglycerol (PG). Last, cardiolipin synthase catalyzes the synthesis of cardiolipin by transferring a phosphatidyl group from a second CDP-diacylglycerol to PG. It requires a divalent metal cation cofactor.

Reactions among these elements:
1. Dihydroxyacetone phosphate + NADH => Glycerol 3-phosphate + NAD; catalyst: Glycerol-3-phosphate dehydrogenase [NAD(+)], cytoplasmic (GPD1)
2. Oleoyl-CoA + Glycerol 3-phosphate => Coenzyme A + LysoPA(18:1(9Z)/0:0); catalyst: Glycerol-3-phosphate acyltransferase (GPAM), glycerol-3-phosphate acyltransferase

Proteins:
Glycerol-3-phosphate dehydrogenase [NAD(+)], cytoplasmic (GPD1, P21695); 1-Acyl-sn-glycerol-3-phosphate acyltransferase epsilon (AGPAT5, Q9NUQ2); Phosphatidate cytidylyltransferase 2 (CDS2, O95674); CDP-diacylglycerol--glycerol-3-phosphate 3-phosphatidyltransferase, mitochondrial (PGS1, Q32NB8); Phosphatidylglycerophosphatase and protein-tyrosine phosphatase 1 (PTPMT1, Q8WUK0); Cardiolipin synthase (CRLS1, Q9UJA2)

Metabolites:
Cytidine monophosphate; Cytidine triphosphate; Dihydroxyacetone phosphate; Eicosatrienoyl-CoA; Glycerol 3-phosphate; LysoPA(18:1(9Z)/0:0); NAD; NADH; Oleoyl-CoA; PG(16:0/16:0)

References:
PMID 16678169, PMID 21173190, PMID 22409430, PMID 16460752, PMID 24549054, PMID 7772607, PMID 14702039, PMID 17974005